One subsystem of Path2Models BMID000000141570, a genome-scale metabolic model of Methylobacterium nodulans (strain ORS2060 / LMG 21967): 9 reactions and 30 genes.
The model assigns no subsystems; reactions are grouped by the KEGG pathway of their KEGG reaction, so a group may be only a fragment of its pathway. Arrows are two-way because the pipeline did not curate directions.

1. ATP:D-glucose 6-phosphotransferase, EC 2.7.1.1, 2.7.1.2
   H(+) + beta-D-glucose 6-phosphate(2-) + ADP ⇌ ATP + D-glucopyranose  (intracellular)
   Genes: Mnod_5260

2. 1D-myo-inositol-3-phosphate lyase (isomerizing), EC 5.5.1.4
   beta-D-glucose 6-phosphate(2-) ⇌ 1D-myo-inositol 3-phosphate(2-)  (intracellular)
   Genes: Mnod_4642 or MetaCyc_GCZK_4687_MONOMER

3. 1D-myo-Inositol 3-phosphate phosphohydrolase, EC 3.1.3.25
   H2O + 1D-myo-inositol 3-phosphate(2-) ⇌ myo-inositol + phosphate  (intracellular)
   Genes: Mnod_0361 or Mnod_1726 or Mnod_4828 or Mnod_7280 or MetaCyc_GCZK_369_MONOMER or MetaCyc_GCZK_1703_MONOMER or MetaCyc_GCZK_2077_MONOMER

4. myo-Inositol:NAD+ 2-oxidoreductase, EC 1.1.1.18
   H(+) + NADH(2-) + 2,4,6/3,5-pentahydroxycyclohexanone ⇌ myo-inositol + NAD(+)  (intracellular)
   Genes: Mnod_7807

5. dTDP-6-deoxy-L-talose:NADP+ 4-oxidoreductase, EC 1.1.1.133, 1.1.1.134
   H(+) + dTDP-4-dehydro-6-deoxy-L-mannose(2-) + NADPH ⇌ NADP(+) + dTDP-6-deoxy-beta-L-mannose  (intracellular)
   Genes: Mnod_4311 or Mnod_5508 or MetaCyc_GCZK_4356_MONOMER or MetaCyc_GCZK_5566_MONOMER

6. dTDP-4-dehydro-6-deoxy-D-glucose 3,5-epimerase, EC 5.1.3.13
   dTDP-4-dehydro-6-deoxy-L-mannose(2-) ⇌ dTDP-4-dehydro-6-deoxy-alpha-D-glucose  (intracellular)
   Genes: Mnod_4334 or Mnod_5506 or MetaCyc_GCZK_4379_MONOMER or MetaCyc_GCZK_5564_MONOMER

7. dTDPglucose 4,6-hydro-lyase, EC 4.2.1.46
   H2O + dTDP-4-dehydro-6-deoxy-alpha-D-glucose ⇌ dTDP-alpha-D-glucose  (intracellular)
   Genes: Mnod_0439 or Mnod_3186 or Mnod_4335 or Mnod_5507 or Mnod_5610 or MetaCyc_GCZK_4380_MONOMER or MetaCyc_GCZK_5565_MONOMER

8. dTTP:alpha-D-glucose-1-phosphate thymidylyltransferase, EC 2.7.7.24, 2.7.7.33
   H(+) + diphosphate(3-) + dTDP-alpha-D-glucose ⇌ H(+) + dTTP(3-) + alpha-D-glucose 1-phosphate(2-)  (intracellular)
   Genes: Mnod_5509 or MetaCyc_GCZK_5567_MONOMER

9. alpha-D-Glucose 1-phosphate 1,6-phosphomutase, EC 5.4.2.2, 5.4.2.5
   beta-D-glucose 6-phosphate(2-) ⇌ alpha-D-glucose 1-phosphate(2-)  (intracellular)
   Genes: Mnod_1184 or Mnod_2089

Genes: Mnod_5260, Mnod_0361, Mnod_1726, Mnod_4828, Mnod_7280, MetaCyc_GCZK_369_MONOMER, MetaCyc_GCZK_1703_MONOMER, MetaCyc_GCZK_2077_MONOMER, Mnod_4642, MetaCyc_GCZK_4687_MONOMER, Mnod_4311, Mnod_5508, MetaCyc_GCZK_4356_MONOMER, MetaCyc_GCZK_5566_MONOMER, Mnod_4334, Mnod_5506, MetaCyc_GCZK_4379_MONOMER, MetaCyc_GCZK_5564_MONOMER, Mnod_0439, Mnod_3186, Mnod_4335, Mnod_5507, Mnod_5610, MetaCyc_GCZK_4380_MONOMER, MetaCyc_GCZK_5565_MONOMER, Mnod_5509, MetaCyc_GCZK_5567_MONOMER, Mnod_1184, Mnod_2089, Mnod_7807

Subsystem: Streptomycin biosynthesis